Peptide metabolism in Bacillus cereus F65185
Subsystem of AGORA2 Bacillus cereus F65185, a genome-scale metabolic model of Bacillus cereus F65185, version 2.01. It holds 19 reactions and 10 genes.

reaction | equation | compartment | EC | gene rule | PMID
alpha-amino acid:NAD+ oxidoreductase (deaminating) | alpha-Amino acid + H2O + NAD+ ⇌ 2-Oxocarboxylate + NADH + Ammonium | cytosol | - | WP_000171357.1 or BCERE0025_RS19640 | -
Hydrolysis of L-alanyl-L-aspartate | L-alanyl-L-aspartate + H2O ⇌ L-alanine + L-aspartate | cytosol | 3.4.11.23 | (BCERE0025_RS07515 or BCERE0025_RS25475 or WP_000628416.1 or BCERE0025_RS00450) or BCERE0025_RS23305 or (BCERE0025_RS18535 or BCERE0025_RS19820) or BCERE0025_RS11385 | -
Hydrolysis of L-alanyl-L-glutamine | L-alanyl-L-glutamine + H2O ⇌ L-alanine + L-glutamine | cytosol | 3.4.11.23 | (BCERE0025_RS00450 or WP_000628416.1 or BCERE0025_RS25475 or BCERE0025_RS07515) or BCERE0025_RS23305 or (BCERE0025_RS18535 or BCERE0025_RS19820) or BCERE0025_RS11385 | -
Hydrolysis of L-alanyl-L-glutamate | L-alanyl-L-glutamate + H2O ⇌ L-alanine + L-glutamate | cytosol | 3.4.11.23 | (BCERE0025_RS25475 or WP_000628416.1 or BCERE0025_RS00450 or BCERE0025_RS07515) or BCERE0025_RS23305 or (BCERE0025_RS19820 or BCERE0025_RS18535) or BCERE0025_RS11385 | -
Hydrolysis of L-alanylglycine | L-alanylglycine + H2O ⇌ L-alanine + Glycine | cytosol | 3.4.11.23 | (BCERE0025_RS07515 or BCERE0025_RS00450 or WP_000628416.1 or BCERE0025_RS25475) or BCERE0025_RS23305 or (BCERE0025_RS19820 or BCERE0025_RS18535) or BCERE0025_RS11385 | -
Hydrolysis of L-alanyl-L-histidine | L-alanyl-L-histidine + H2O ⇌ L-alanine + L-histidine | cytosol | 3.4.11.23 | (BCERE0025_RS07515 or WP_000628416.1 or BCERE0025_RS25475 or BCERE0025_RS00450) or BCERE0025_RS23305 or (BCERE0025_RS18535 or BCERE0025_RS19820) or BCERE0025_RS11385 | -
Hydrolysis of L-alanyl-L-leucine | L-alanyl-L-leucine + H2O ⇌ L-alanine + L-leucine | cytosol | 3.4.11.23 | (BCERE0025_RS07515 or BCERE0025_RS25475 or WP_000628416.1 or BCERE0025_RS00450) or BCERE0025_RS23305 or (BCERE0025_RS18535 or BCERE0025_RS19820) or BCERE0025_RS11385 | -
Hydrolysis of L-alanyl-L-threonine | L-alanyl-L-threonine + H2O ⇌ L-alanine + L-threonine | cytosol | 3.4.11.23 | (BCERE0025_RS25475 or WP_000628416.1 or BCERE0025_RS00450 or BCERE0025_RS07515) or BCERE0025_RS23305 or (BCERE0025_RS19820 or BCERE0025_RS18535) or BCERE0025_RS11385 | -
Hydrolysis of L-methionyl-L-alanine | H2O + L-methionyl-L-alanine ⇌ L-alanine + L-methionine | cytosol | 3.4.11.23 | (BCERE0025_RS00450 or WP_000628416.1 or BCERE0025_RS25475 or BCERE0025_RS07515) or BCERE0025_RS23305 or (BCERE0025_RS18535 or BCERE0025_RS19820) or BCERE0025_RS11385 | -
Hydrolysis of Glycyl-L-methionine | Glycyl-L-methionine + H2O ⇌ Glycine + L-methionine | cytosol | 3.4.11.23 | (BCERE0025_RS07515 or BCERE0025_RS00450 or BCERE0025_RS25475 or WP_000628416.1) or BCERE0025_RS23305 or (BCERE0025_RS18535 or BCERE0025_RS19820) or BCERE0025_RS11385 | -
Hydrolysis of Glycyl-L-asparagine | Glycyl-L-asparagine + H2O ⇌ L-asparagine + Glycine | cytosol | 3.4.11.23 | (BCERE0025_RS00450 or BCERE0025_RS25475 or WP_000628416.1 or BCERE0025_RS07515) or BCERE0025_RS23305 or (BCERE0025_RS18535 or BCERE0025_RS19820) or BCERE0025_RS11385 | -
Hydrolysis of Glycyl-L-aspartate | Glycyl-L-aspartate + H2O ⇌ L-aspartate + Glycine | cytosol | 3.4.11.23 | (BCERE0025_RS07515 or BCERE0025_RS25475 or WP_000628416.1 or BCERE0025_RS00450) or BCERE0025_RS23305 or (BCERE0025_RS18535 or BCERE0025_RS19820) or BCERE0025_RS11385 | -
Hydrolysis of Glycyl-L-glutamine | Glycyl-L-glutamine + H2O ⇌ L-glutamine + Glycine | cytosol | 3.4.11.23 | (BCERE0025_RS07515 or BCERE0025_RS00450 or WP_000628416.1 or BCERE0025_RS25475) or BCERE0025_RS23305 or (BCERE0025_RS18535 or BCERE0025_RS19820) or BCERE0025_RS11385 | -
Hydrolysis of Glycyl-L-glutamate | Glycyl-L-glutamate + H2O ⇌ L-glutamate + Glycine | cytosol | 3.4.11.23 | (BCERE0025_RS07515 or BCERE0025_RS00450 or WP_000628416.1 or BCERE0025_RS25475) or BCERE0025_RS23305 or (BCERE0025_RS19820 or BCERE0025_RS18535) or BCERE0025_RS11385 | -
Hydrolysis of Glycylleucine | Glycylleucine + H2O ⇌ Glycine + L-leucine | cytosol | 3.4.11.2 | (BCERE0025_RS07515 or BCERE0025_RS00450 or BCERE0025_RS25475 or WP_000628416.1) or BCERE0025_RS23305 or (BCERE0025_RS19820 or BCERE0025_RS18535) or BCERE0025_RS11385 | -
Hydrolysis of Glycylphenylalanine | Glycylphenylalanine + H2O ⇌ Glycine + L-phenylalanine | cytosol | 3.4.11.2 | (BCERE0025_RS00450 or WP_000628416.1 or BCERE0025_RS25475 or BCERE0025_RS07515) or BCERE0025_RS23305 or (BCERE0025_RS19820 or BCERE0025_RS18535) or BCERE0025_RS11385 | -
Hydrolysis of Prolylglycine | Glycylproline + H2O ⇌ Glycine + L-proline | cytosol | 3.4.13.18 | (WP_000628416.1 or BCERE0025_RS25475 or BCERE0025_RS00450 or BCERE0025_RS07515) or BCERE0025_RS23305 or (BCERE0025_RS19820 or BCERE0025_RS18535) or BCERE0025_RS11385 | -
Hydrolysis of Glycyl-L-tyrosine | Glycyl-L-tyrosine + H2O ⇌ Glycine + L-tyrosine | cytosol | 3.4.11.23 | (BCERE0025_RS07515 or BCERE0025_RS00450 or WP_000628416.1 or BCERE0025_RS25475) or BCERE0025_RS23305 or (BCERE0025_RS18535 or BCERE0025_RS19820) or BCERE0025_RS11385 | -
Gly-Cys aminopeptidase | Gly-Cys + H2O → L-cysteine + Glycine | cytosol | - | (BCERE0025_RS07515 or WP_000628416.1 or BCERE0025_RS25475 or BCERE0025_RS00450) or BCERE0025_RS23305 or (BCERE0025_RS18535 or BCERE0025_RS19820) or BCERE0025_RS11385 | -

Genes: WP_000171357.1, BCERE0025_RS19640, BCERE0025_RS07515, BCERE0025_RS25475, WP_000628416.1, BCERE0025_RS00450, BCERE0025_RS23305, BCERE0025_RS18535, BCERE0025_RS19820, BCERE0025_RS11385